One subsystem of Model Exported from COBRA Toolbox (ashi198/GSMM_internship), a genome-scale metabolic model of an organism or community that the file does not name: 4 reactions and 7 genes.
The model file names no subsystems; reactions are grouped by the subsystem or pathway that their identifiers have in BiGG, VMH, KEGG or MetaCyc, so a group may be only a fragment of its pathway.

- Oxygen + H+ + Cl- + FADH2 + 4-Keto-anhydrotetracycline <-> 2 H2O + FAD + 4-Ketoanhydrochlortetracycline in the unknownCompartment1. 4-keto-anhydrotetracycline:FADH2 oxidoreductase (7-halogenating), encoded by COBRAProtein893. Included by getKEGGModelForOrganism (using HMMs)
- H2O + ATP + L-Glutamine + Malonyl-CoA <-> Diphosphate + AMP + L-Glutamate + Malonamoyl-CoA in the unknownCompartment1. malonyl-CoA:L-glutamine amido-ligase (AMP-forming), encoded by COBRAProtein641. Included by getKEGGModelForOrganism (using HMMs)
- 8 Malonyl-CoA + Acyl-carrier protein + Malonamoyl-CoA <-> 9 CoA + 8 CO2 + 18-Carbamoyl-3,5,7,9,11,13,15,17-octaoxooctadecanoyl-[acp] in the unknownCompartment1. rxn07131, encoded by COBRAProtein208 or COBRAProtein209. Included by getKEGGModelForOrganism (using HMMs)
- NADPH + H+ + 18-Carbamoyl-3,5,7,9,11,13,15,17-octaoxooctadecanoyl-[acp] <-> NADP+ + C-9 Reduced nonaketamide in the unknownCompartment1. rxn07132, encoded by COBRAProtein23 or COBRAProtein24 or COBRAProtein26. Included by getKEGGModelForOrganism (using HMMs)

Subsystem: Tetracycline biosynthesis